A KEGG organism pathway
Organism: Bifidobacterium animalis subsp. lactis Bi-07 (Prokaryotes > Bacteria > Actinomycetota > Bifidobacterium)
Derived from the reference map by orthology, which does not show that the pathway is active here.

[Reaction sequence 1 (genes listed for only part of it)]
1) CO2 + D-Ribulose 1,5-bisphosphate => 3-Phospho-D-glycerate. Reaction R00024. No gene is listed for this step.
2) 3-Phospho-D-glycerate => 3-Phospho-D-glyceroyl phosphate. ATP + 3-Phospho-D-glycerate <=> ADP + 3-Phospho-D-glyceroyl phosphate (R01512, EC 2.7.2.3). Catalysed by phosphoglycerate kinase: W91_0873.
3) 3-Phospho-D-glyceroyl phosphate => D-Glyceraldehyde 3-phosphate. D-Glyceraldehyde 3-phosphate + Orthophosphate + NAD+ <=> 3-Phospho-D-glyceroyl phosphate + NADH + H+ (R01061, EC 1.2.1.12). Catalysed by glyceraldehyde 3-phosphate dehydrogenase (phosphorylating): W91_1189.
4) D-Glyceraldehyde 3-phosphate <=> Glycerone phosphate (R01015, EC 5.3.1.1). Catalysed by triosephosphate isomerase (TIM): W91_0872.
5) D-Glyceraldehyde 3-phosphate + Glycerone phosphate => D-Fructose 1,6-bisphosphate. D-Fructose 1,6-bisphosphate <=> Glycerone phosphate + D-Glyceraldehyde 3-phosphate (R01068, EC 4.1.2.13). Catalysed by fructose-bisphosphate aldolase, class II: W91_0126.
6) D-Fructose 1,6-bisphosphate => D-Fructose 6-phosphate. Reaction R00762. No gene is listed for this step.
7) D-Fructose 6-phosphate + D-Glyceraldehyde 3-phosphate <=> D-Erythrose 4-phosphate + D-Xylulose 5-phosphate (R01067, EC 2.2.1.1). Catalysed by transketolase: W91_0864.
8) D-Erythrose 4-phosphate + Glycerone phosphate => Sedoheptulose 1,7-bisphosphate. Sedoheptulose 1,7-bisphosphate <=> Glycerone phosphate + D-Erythrose 4-phosphate (R01829, EC 4.1.2.13). Catalysed by fructose-bisphosphate aldolase, class II: W91_0126.
9) From the product of step 7: D-Erythrose 4-phosphate + D-Fructose 6-phosphate => Sedoheptulose 7-phosphate + D-Glyceraldehyde 3-phosphate. Sedoheptulose 7-phosphate + D-Glyceraldehyde 3-phosphate <=> D-Erythrose 4-phosphate + D-Fructose 6-phosphate (R08575, EC 2.2.1.2). Catalysed by transaldolase: W91_0865.
10) From the product of step 8: Sedoheptulose 1,7-bisphosphate => Sedoheptulose 7-phosphate. Reaction R01845. No gene is listed for this step.
11) Sedoheptulose 7-phosphate + D-Glyceraldehyde 3-phosphate <=> D-Ribose 5-phosphate + D-Xylulose 5-phosphate (R01641, EC 2.2.1.1). Catalysed by transketolase: W91_0864.
12) D-Ribose 5-phosphate <=> D-Ribulose 5-phosphate (R01056, EC 5.3.1.6). Catalysed by ribose 5-phosphate isomerase A: W91_0435.
13) From the product of step 11: D-Xylulose 5-phosphate => D-Ribulose 5-phosphate. D-Ribulose 5-phosphate <=> D-Xylulose 5-phosphate (R01529, EC 5.1.3.1). Catalysed by ribulose-phosphate 3-epimerase: W91_0815.
14) D-Ribulose 5-phosphate => D-Ribulose 1,5-bisphosphate. Reaction R01523. No gene is listed for this step.

[Further reactions]
Phosphoenolpyruvate => Oxaloacetate. Orthophosphate + Oxaloacetate <=> H2O + Phosphoenolpyruvate + CO2 (R00345, EC 4.1.1.31). Catalysed by phosphoenolpyruvate carboxylase: W91_0067.

This pathway is Carbon fixation in photosynthetic organisms - Bifidobacterium animalis subsp. lactis Bi-07.
KEGG pathway bls00710
Class: Metabolism > Energy metabolism
